Thiamine metabolism in Mycoplasmoides pneumoniae M129-B7
Subsystem of 1238993.3 (emmamglass/PATHGENN), a genome-scale metabolic model of Mycoplasmoides pneumoniae M129-B7. It holds 7 reactions and 3 genes.
The model file names no subsystems; reactions are grouped by the subsystem or pathway that their identifiers have in BiGG, VMH, KEGG or MetaCyc, so a group may be only a fragment of its pathway.
Gene identifiers with a prefix, such as mpn:MPN249, appear to be sequence matches in KEGG and can belong to other species.

1. Thiamin Diphosphate Phosphohydrolase, EC 3.6.1.15
   H2O + TPP <-> Phosphate + H+ + Thiamine phosphate  (cytosol)
   Genes: mpn:MPN249 or psuu:Psuf_007680

2. ATP:thiamine phosphotransferase, EC 2.7.1.89
   ADP + Thiamine phosphate -> ATP + Thiamin  (cytosol)
   Genes: mict:FIU95_11690

3. Thiamin Monophosphate Phosphohydrolase, EC 3.1.3.-, 3.1.3.100, 3.1.3.2
   Phosphate + H+ + Thiamin -> H2O + Thiamine phosphate  (cytosol)

4. Rxnqt-4191.D, EC 3.1.3.-, 3.1.3.100, 3.1.3.2
   H2O + Thiamine phosphate -> Phosphate + H+ + Thiamin  (cytosol)
   Genes: mpn:MPN249 or psuu:Psuf_007680

5. 1-Deoxy-D-xylulose-5-phosphate pyruvate-lyase (carboxylating), EC 2.2.1.7
   Pyruvate + H+ + Glyceraldehyde3-phosphate -> 1-deoxy-D-xylulose5-phosphate + CO2  (cytosol)

6. ATP:4-amino-2-methyl-5-phosphomethylpyrimidine phosphotransferase, EC 2.7.4.7
   ATP + 4-Amino-5-phosphomethyl-2-methylpyrimidine -> 4-Amino-2-methyl-5-diphosphomethylpyrimidine + ADP  (cytosol)

7. 2-Methyl-4-Amino-5-Hydroxymethylpyrimidine-Diphosphate:4-Methyl-5-(2-Phosphoethyl)-Thiazole 2-Methyl-4-Aminopyridine-5-Methenyltransferase, EC 2.5.1.3
   4-Methyl-5--2-phosphoethyl-thiazole + 4-Amino-2-methyl-5-diphosphomethylpyrimidine + H+ -> PPi + Thiamine phosphate  (cytosol)

Genes: mict:FIU95_11690, mpn:MPN249, psuu:Psuf_007680